A KEGG organism pathway
Organism: Streptomyces sp. S1D4-11 (Prokaryotes > Bacteria > Actinomycetota > Streptomyces)
The steps and any description are KEGG's general ones. This genome's genes are matched to them by orthology.

Reactions:
- 1-Hydroxymethylnaphthalene => 1-Naphthaldehyde. 1-Hydroxymethylnaphthalene + NAD+ <=> 1-Naphthaldehyde + NADH + H+ (R06917, EC 1.1.1.1). Catalysed by S-(hydroxymethyl)glutathione dehydrogenase / alcohol dehydrogenase: HEP87_17970; alcohol dehydrogenase, propanol-preferring: HEP87_06130, HEP87_35725.
- (2-Naphthyl)methanol => 2-Naphthaldehyde. (2-Naphthyl)methanol + NAD+ <=> 2-Naphthaldehyde + NADH + H+ (R06927, EC 1.1.1.1). Catalysed by S-(hydroxymethyl)glutathione dehydrogenase / alcohol dehydrogenase: HEP87_17970; alcohol dehydrogenase, propanol-preferring: HEP87_06130, HEP87_35725.

The pathway described above: Naphthalene degradation - Streptomyces sp. S1D4-11
KEGG pathway stsd00626
Class: Metabolism > Xenobiotics biodegradation and metabolism
